# 2-Oxocarboxylic acid metabolism - Mesorhizobium erdmanii
KEGG pathway merd01210
Organism: Mesorhizobium erdmanii (Prokaryotes > Bacteria > Alphaproteobacteria > Mesorhizobium)
Derived from the reference map by orthology, which does not show that the pathway is active here.
Class: Pathway map

Valine/isoleucine biosynthesis, pyruvate => valine / 2-oxobutanoate => isoleucine (module M00019, complete in this genome)
1. Pyruvate => (S)-2-Acetolactate. (S)-2-Acetolactate + CO2 <=> 2 Pyruvate (R00226, EC 2.2.1.6). Catalysed by acetolactate synthase I/II/III large subunit: EB233_01585, EB233_07800, EB233_15805, EB233_16560, EB233_26425; acetolactate synthase I/III small subunit: ilvN (EB233_16565).
2. (S)-2-Acetolactate <=> 3-Hydroxy-3-methyl-2-oxobutanoic acid (R05071, EC 1.1.1.86). Catalysed by ketol-acid reductoisomerase: ilvC (EB233_16670).
3. 3-Hydroxy-3-methyl-2-oxobutanoic acid => (R)-2,3-Dihydroxy-3-methylbutanoate. (R)-2,3-Dihydroxy-3-methylbutanoate + NADP+ <=> 3-Hydroxy-3-methyl-2-oxobutanoic acid + NADPH + H+ (R04440, EC 1.1.1.86). Catalysed by ketol-acid reductoisomerase: ilvC.
Alternative to steps 2-3: (S)-2-Acetolactate => (R)-2,3-Dihydroxy-3-methylbutanoate. (R)-2,3-Dihydroxy-3-methylbutanoate + NADP+ <=> (S)-2-Acetolactate + NADPH + H+ (R04439, EC 1.1.1.86). Catalysed by ketol-acid reductoisomerase: ilvC.
4. (R)-2,3-Dihydroxy-3-methylbutanoate => 3-Methyl-2-oxobutanoic acid. (R)-2,3-Dihydroxy-3-methylbutanoate <=> 3-Methyl-2-oxobutanoic acid + H2O (R04441, EC 4.2.1.9). Catalysed by dihydroxy-acid dehydratase: EB233_00925, ilvD (EB233_17880).
5. 3-Methyl-2-oxobutanoic acid <=> L-Valine. L-Valine + 2-Oxoglutarate <=> 3-Methyl-2-oxobutanoic acid + L-Glutamate (R01214, EC 2.6.1.42). Catalysed by branched-chain amino acid aminotransferase: EB233_11765, EB233_24510.
6. New starting compound: 2-Oxobutanoate => (S)-2-Aceto-2-hydroxybutanoate. Pyruvate + 2-Oxobutanoate <=> (S)-2-Aceto-2-hydroxybutanoate + CO2 (R08648, EC 2.2.1.6). Catalysed by acetolactate synthase I/II/III large subunit: EB233_01585, EB233_07800, EB233_15805, EB233_16560, EB233_26425; acetolactate synthase I/III small subunit: ilvN.
7. (S)-2-Aceto-2-hydroxybutanoate <=> (R)-3-Hydroxy-3-methyl-2-oxopentanoate (R05069, EC 1.1.1.86). Catalysed by ketol-acid reductoisomerase: ilvC.
8. (R)-3-Hydroxy-3-methyl-2-oxopentanoate => (R)-2,3-Dihydroxy-3-methylpentanoate. (R)-2,3-Dihydroxy-3-methylpentanoate + NADP+ <=> (R)-3-Hydroxy-3-methyl-2-oxopentanoate + NADPH + H+ (R05068, EC 1.1.1.86). Catalysed by ketol-acid reductoisomerase: ilvC.
9. (R)-2,3-Dihydroxy-3-methylpentanoate => (S)-3-Methyl-2-oxopentanoic acid. (R)-2,3-Dihydroxy-3-methylpentanoate <=> (S)-3-Methyl-2-oxopentanoic acid + H2O (R05070, EC 4.2.1.9). Catalysed by dihydroxy-acid dehydratase: EB233_00925, ilvD.
10. (S)-3-Methyl-2-oxopentanoic acid <=> L-Isoleucine. L-Isoleucine + 2-Oxoglutarate <=> (S)-3-Methyl-2-oxopentanoic acid + L-Glutamate (R02199, EC 2.6.1.42). Catalysed by branched-chain amino acid aminotransferase: EB233_11765, EB233_24510.

Citrate cycle, first carbon oxidation, oxaloacetate => 2-oxoglutarate (module M00010, complete in this genome)
1. Oxaloacetate + Acetyl-CoA => Citrate. Citrate + CoA <=> Acetyl-CoA + H2O + Oxaloacetate (R00351, EC 2.3.3.1). Catalysed by citrate synthase: EB233_06755, EB233_06760, gltA (EB233_19395).
2. Citrate => Isocitrate. Citrate <=> cis-Aconitate + H2O (R01325, EC 4.2.1.3). Catalysed by aconitate hydratase: acnA (EB233_04995). Then: Isocitrate <=> cis-Aconitate + H2O (R01900, EC 4.2.1.3). Catalysed by aconitate hydratase: acnA. Alternatively: Citrate <=> Isocitrate (R01324, EC 4.2.1.3). Catalysed by aconitate hydratase: acnA.
3. Isocitrate => 2-Oxoglutarate. Isocitrate + NADP+ <=> Oxalosuccinate + NADPH + H+ (R01899, EC 1.1.1.42). Catalysed by isocitrate dehydrogenase: EB233_21475. Then: Oxalosuccinate <=> 2-Oxoglutarate + CO2 (R00268, EC 1.1.1.42). Catalysed by isocitrate dehydrogenase: EB233_21475. Alternatively: Isocitrate + NADP+ <=> 2-Oxoglutarate + CO2 + NADPH + H+ (R00267, EC 1.1.1.42). Catalysed by isocitrate dehydrogenase: EB233_21475.

Ornithine biosynthesis, glutamate => ornithine (module M00028, complete in this genome)
1. L-Glutamate => N-Acetyl-L-glutamate. Acetyl-CoA + L-Glutamate <=> CoA + N-Acetyl-L-glutamate (R00259, EC 2.3.1.1). Catalysed by glutamate N-acetyltransferase / amino-acid N-acetyltransferase: argJ (EB233_08230).
2. N-Acetyl-L-glutamate => N-Acetyl-L-glutamate 5-phosphate. ATP + N-Acetyl-L-glutamate <=> ADP + N-Acetyl-L-glutamate 5-phosphate (R02649, EC 2.7.2.8). Catalysed by acetylglutamate kinase: argB (EB233_03295).
3. N-Acetyl-L-glutamate 5-phosphate => N-Acetyl-L-glutamate 5-semialdehyde. N-Acetyl-L-glutamate 5-semialdehyde + Orthophosphate + NADP+ <=> N-Acetyl-L-glutamate 5-phosphate + NADPH + H+ (R03443, EC 1.2.1.38). Catalysed by N-acetyl-gamma-glutamyl-phosphate reductase: argC (EB233_21825).
4. N-Acetyl-L-glutamate 5-semialdehyde => N-Acetylornithine. N-Acetylornithine + 2-Oxoglutarate <=> N-Acetyl-L-glutamate 5-semialdehyde + L-Glutamate (R02283, EC 2.6.1.11). Catalysed by acetylornithine/N-succinyldiaminopimelate aminotransferase: EB233_31945.
5. N-Acetylornithine => L-Ornithine. N-Acetylornithine + H2O <=> Acetate + L-Ornithine (R00669, EC 3.5.1.16). Catalysed by acetylornithine deacetylase: EB233_26380, argE (EB233_26915), argE (EB233_27405). Alternatively: N-Acetylornithine + L-Glutamate <=> L-Ornithine + N-Acetyl-L-glutamate (R02282, EC 2.3.1.35). Catalysed by glutamate N-acetyltransferase / amino-acid N-acetyltransferase: argJ.

Leucine biosynthesis, 2-oxoisovalerate => 2-oxoisocaproate (module M00432, complete in this genome)
1. 3-Methyl-2-oxobutanoic acid + Acetyl-CoA => alpha-Isopropylmalate. alpha-Isopropylmalate + CoA <=> Acetyl-CoA + 3-Methyl-2-oxobutanoic acid + H2O (R01213, EC 2.3.3.13). Catalysed by 2-isopropylmalate synthase: leuA (EB233_11260), EB233_23910.
2. alpha-Isopropylmalate => (2R,3S)-3-Isopropylmalate. alpha-Isopropylmalate <=> 2-Isopropylmaleate + H2O (R03968, EC 4.2.1.33). Catalysed by 3-isopropylmalate/(R)-2-methylmalate dehydratase large subunit: leuC (EB233_05225); 3-isopropylmalate/(R)-2-methylmalate dehydratase small subunit: leuD (EB233_04745). Then: (2R,3S)-3-Isopropylmalate <=> 2-Isopropylmaleate + H2O (R04001, EC 4.2.1.33). Catalysed by 3-isopropylmalate/(R)-2-methylmalate dehydratase large subunit: leuC; 3-isopropylmalate/(R)-2-methylmalate dehydratase small subunit: leuD.
3. (2R,3S)-3-Isopropylmalate => 4-Methyl-2-oxopentanoate. (2R,3S)-3-Isopropylmalate + NAD+ <=> (2S)-2-Isopropyl-3-oxosuccinate + NADH + H+ (R04426, EC 1.1.1.85). Catalysed by 3-isopropylmalate dehydrogenase: leuB (EB233_04765). Then: 4-Methyl-2-oxopentanoate + CO2 <=> (2S)-2-Isopropyl-3-oxosuccinate (R01652). Non-enzymatic.

Ectoine biosynthesis, aspartate => ectoine (module M00033, partly present)
1. L-Aspartate => 4-Phospho-L-aspartate. ATP + L-Aspartate <=> ADP + 4-Phospho-L-aspartate (R00480, EC 2.7.2.4). Catalysed by aspartate kinase: EB233_08300.
2. 4-Phospho-L-aspartate => L-Aspartate 4-semialdehyde. L-Aspartate 4-semialdehyde + Orthophosphate + NADP+ <=> 4-Phospho-L-aspartate + NADPH + H+ (R02291, EC 1.2.1.11). Catalysed by aspartate-semialdehyde dehydrogenase: EB233_04795.
3. L-Aspartate 4-semialdehyde => L-2,4-Diaminobutanoate. L-Glutamate + L-Aspartate 4-semialdehyde <=> 2-Oxoglutarate + L-2,4-Diaminobutanoate (R06977, EC 2.6.1.76). Catalysed by diaminobutyrate-2-oxoglutarate transaminase: ectB (EB233_30600).
4. L-2,4-Diaminobutanoate => N(gamma)-Acetyldiaminobutyrate. Reaction R06978. No gene is listed for this step.
5. N(gamma)-Acetyldiaminobutyrate => Ectoine. Reaction R06979. No gene is listed for this step.

Isoleucine biosynthesis, pyruvate => 2-oxobutanoate (module M00535, partly present)
1. Pyruvate => (R)-2-Methylmalate. Reaction R07399. No gene is listed for this step.
2. (R)-2-Methylmalate => 2-Methylmaleate. (R)-2-Methylmalate <=> 2-Methylmaleate + H2O (R03896, EC 4.2.1.35). Catalysed by 3-isopropylmalate/(R)-2-methylmalate dehydratase large subunit: leuC; 3-isopropylmalate/(R)-2-methylmalate dehydratase small subunit: leuD.
3. 2-Methylmaleate => D-erythro-3-Methylmalate. 2-Methylmaleate + H2O <=> D-erythro-3-Methylmalate (R03898, EC 4.2.1.35). Catalysed by 3-isopropylmalate/(R)-2-methylmalate dehydratase large subunit: leuC; 3-isopropylmalate/(R)-2-methylmalate dehydratase small subunit: leuD.
4. D-erythro-3-Methylmalate => 2-Oxobutanoate. 2-Oxobutanoate + CO2 + NADH + H+ <=> D-erythro-3-Methylmalate + NAD+ (R00994, EC 1.1.1.85). Catalysed by 3-isopropylmalate dehydrogenase: leuB.

Further reactions
Links 2-Oxoglutarate + L-Phenylalanine and L-Glutamate + Phenylpyruvate. L-Phenylalanine + 2-Oxoglutarate <=> Phenylpyruvate + L-Glutamate (R00694, EC 2.6.1.1). Catalysed by aspartate aminotransferase: EB233_10325, EB233_12160, EB233_30945; aspartate aminotransferase: EB233_20020.
Links 2-Oxoglutarate + L-Tyrosine and L-Glutamate + 3-(4-Hydroxyphenyl)pyruvate. L-Tyrosine + 2-Oxoglutarate <=> 3-(4-Hydroxyphenyl)pyruvate + L-Glutamate (R00734, EC 2.6.1.1). Catalysed by aspartate aminotransferase: EB233_10325, EB233_12160, EB233_30945; aspartate aminotransferase: EB233_20020.
2-Oxoglutarate => Succinyl-CoA. 2-Oxoglutarate + CoA + NAD+ <=> Succinyl-CoA + CO2 + NADH + H+ (R08549, EC 1.2.1.105). Catalysed by 2-oxoglutarate dehydrogenase E1 component: EB233_05125; dihydrolipoyl dehydrogenase: lpdA (EB233_04455), EB233_05150, lpdA (EB233_20095); 2-oxoglutarate dehydrogenase E2 component (dihydrolipoamide succinyltransferase): odhB (EB233_05130).
2-Oxoadipate => Glutaryl-CoA. 2-Oxoadipate + CoA + NAD+ <=> Glutaryl-CoA + CO2 + NADH + H+ (R01933, EC 1.2.1.-). Catalysed by dihydrolipoyl dehydrogenase: lpdA, EB233_05150; 2-oxoglutarate dehydrogenase E2 component (dihydrolipoamide succinyltransferase): odhB.
Pyruvate => Acetyl-CoA. Pyruvate + CoA + NAD+ <=> Acetyl-CoA + CO2 + NADH + H+ (R00209, EC 1.2.1.104). Catalysed by pyruvate dehydrogenase E1 component subunit alpha: pdhA (EB233_20115); pyruvate dehydrogenase E1 component subunit beta: EB233_20110; dihydrolipoyl dehydrogenase: lpdA, EB233_05150; pyruvate dehydrogenase E2 component (dihydrolipoyllysine-residue acetyltransferase): EB233_07580, EB233_20105.
3-Methyl-2-oxobutanoic acid => 2-Methylpropanoyl-CoA. 3-Methyl-2-oxobutanoic acid + CoA + NAD+ <=> 2-Methylpropanoyl-CoA + CO2 + NADH + H+ (R01210, EC 1.2.1.25). Catalysed by 2-oxoisovalerate dehydrogenase E1 component subunit alpha: EB233_04435; 2-oxoisovalerate dehydrogenase E1 component subunit beta: EB233_04440; dihydrolipoyl dehydrogenase: lpdA, EB233_05150; 2-oxoisovalerate dehydrogenase E2 component (dihydrolipoyl transacylase): EB233_04445; 2-oxoisovalerate dehydrogenase E1 component: EB233_02625.
2-Oxobutanoate <=> (S)-2-Aminobutanoate. (S)-2-Aminobutanoate + 2-Oxoglutarate <=> 2-Oxobutanoate + L-Glutamate (R10991, EC 2.6.1.42). Catalysed by branched-chain amino acid aminotransferase: EB233_11765, EB233_24510.
(S)-3-Methyl-2-oxopentanoic acid => (S)-2-Methylbutanoyl-CoA. (S)-3-Methyl-2-oxopentanoic acid + CoA + NAD+ <=> (S)-2-Methylbutanoyl-CoA + CO2 + NADH + H+ (R03171, EC 1.2.1.25). Catalysed by 2-oxoisovalerate dehydrogenase E1 component subunit alpha: EB233_04435; 2-oxoisovalerate dehydrogenase E1 component subunit beta: EB233_04440; dihydrolipoyl dehydrogenase: lpdA, EB233_05150; 2-oxoisovalerate dehydrogenase E2 component (dihydrolipoyl transacylase): EB233_04445; 2-oxoisovalerate dehydrogenase E1 component: EB233_02625.
Oxaloacetate <=> L-Aspartate. L-Aspartate + 2-Oxoglutarate <=> Oxaloacetate + L-Glutamate (R00355, EC 2.6.1.1). Catalysed by aspartate aminotransferase: EB233_10325, EB233_12160, EB233_30945; aspartate aminotransferase: EB233_20020.
alpha-Isopropylmalate => (2R,3S)-3-Isopropylmalate. (2R,3S)-3-Isopropylmalate <=> alpha-Isopropylmalate (R10170, EC 4.2.1.33). Catalysed by 3-isopropylmalate/(R)-2-methylmalate dehydratase large subunit: leuC; 3-isopropylmalate/(R)-2-methylmalate dehydratase small subunit: leuD.
(2R,3S)-3-Isopropylmalate => 4-Methyl-2-oxopentanoate. (2R,3S)-3-Isopropylmalate + NAD+ <=> 4-Methyl-2-oxopentanoate + CO2 + NADH + H+ (R10052, EC 1.1.1.85). Catalysed by 3-isopropylmalate dehydrogenase: leuB.
4-Methyl-2-oxopentanoate <=> L-Leucine. L-Leucine + 2-Oxoglutarate <=> 4-Methyl-2-oxopentanoate + L-Glutamate (R01090, EC 2.6.1.42). Catalysed by branched-chain amino acid aminotransferase: EB233_11765, EB233_24510.
4-Methyl-2-oxopentanoate => 3-Methylbutanoyl-CoA. 4-Methyl-2-oxopentanoate + CoA + NAD+ <=> 3-Methylbutanoyl-CoA + CO2 + NADH + H+ (R01651, EC 1.2.1.25). Catalysed by 2-oxoisovalerate dehydrogenase E1 component subunit alpha: EB233_04435; 2-oxoisovalerate dehydrogenase E1 component subunit beta: EB233_04440; dihydrolipoyl dehydrogenase: lpdA, EB233_05150; 2-oxoisovalerate dehydrogenase E2 component (dihydrolipoyl transacylase): EB233_04445; 2-oxoisovalerate dehydrogenase E1 component: EB233_02625.
L-Alanine <=> Pyruvate. L-Alanine + Glyoxylate <=> Pyruvate + Glycine (R00369, EC 2.6.1.44). Catalysed by alanine-glyoxylate transaminase / serine-glyoxylate transaminase / serine-pyruvate transaminase: EB233_16975.
2-(2'-Methylthio)ethylmalic acid <=> 3-(2'-Methylthio)ethylmalic acid (R08620, EC 4.2.1.170). Catalysed by 3-isopropylmalate/(R)-2-methylmalate dehydratase large subunit: leuC.
Links 2-Oxo-5-methylthiopentanoic acid and Homomethionine. 2-Oxo-5-methylthiopentanoic acid + L-Amino acid <=> Homomethionine + 2-Oxo acid (R08622, EC 2.6.1.-). Catalysed by branched-chain amino acid aminotransferase: EB233_11765, EB233_24510.
2-(3'-Methylthio)propylmalic acid <=> 3-(3'-Methylthio)propylmalic acid (R08624, EC 4.2.1.170). Catalysed by 3-isopropylmalate/(R)-2-methylmalate dehydratase large subunit: leuC.
Links 2-Oxo-6-methylthiohexanoic acid and Dihomomethionine. 2-Oxo-6-methylthiohexanoic acid + L-Amino acid <=> Dihomomethionine + 2-Oxo acid (R08626, EC 2.6.1.-). Catalysed by branched-chain amino acid aminotransferase: EB233_11765, EB233_24510.
2-(4'-Methylthio)butylmalic acid <=> 3-(4'-Methylthio)butylmalic acid (R08628, EC 4.2.1.170). Catalysed by 3-isopropylmalate/(R)-2-methylmalate dehydratase large subunit: leuC.
2-(5'-Methylthio)pentylmalic acid <=> 3-(5'-Methylthio)pentylmalic acid (R08634, EC 4.2.1.170). Catalysed by 3-isopropylmalate/(R)-2-methylmalate dehydratase large subunit: leuC.
2-(6'-Methylthio)hexylmalic acid <=> 3-(6'-Methylthio)hexylmalic acid (R08641, EC 4.2.1.170). Catalysed by 3-isopropylmalate/(R)-2-methylmalate dehydratase large subunit: leuC.
2-(7'-Methylthio)heptylmalic acid <=> 3-(7'-Methylthio)heptylmalic acid (R08645, EC 4.2.1.170). Catalysed by 3-isopropylmalate/(R)-2-methylmalate dehydratase large subunit: leuC.

Modules complete in this genome
Valine/isoleucine biosynthesis, pyruvate => valine / 2-oxobutanoate => isoleucine (M00019)
Ornithine biosynthesis, glutamate => ornithine (M00028)
Citrate cycle, first carbon oxidation, oxaloacetate => 2-oxoglutarate (M00010)
Citrate cycle, second carbon oxidation, 2-oxoglutarate => oxaloacetate (M00011)
Leucine biosynthesis, 2-oxoisovalerate => 2-oxoisocaproate (M00432)
Pyruvate oxidation, pyruvate => acetyl-CoA (M00307)
